Generated by homology with MetaCyc database (JunGeng/Microbiota-D3): incomplete reductive TCA cycle
Organism: Hoylesella buccalis ATCC 35310
6 reactions and 10 genes.

1. fumarase;fumarate hydratase;fumarase C;fumarase A;fumarase B (FUMHYDR-RXN), EC 4.2.1.2
   (S)-malate <=> fumarate + H2O  (system)
   Genes: WP_004348888.1

2. 2-oxoglutarate synthase;2-oxoglutarate:acceptor oxidoreductase;2-oxoglutarate:ferredoxin oxidoreductase (2-OXOGLUTARATE-SYNTHASE-RXN), EC 1.2.7.3
   2-oxoglutarate + coenzyme A + 2 Oxidized-ferredoxins <=> CO2 + H+ + 2 Reduced-ferredoxins + succinyl-CoA  (system)
   Genes: WP_004347560.1 or WP_004347561.1 or WP_004348378.1 or WP_004348380.1

3. pyruvate synthase;pyruvate:ferredoxin oxidoreductase;pyruvate ferredoxin oxidoreductase;pyruvate-ferredoxin oxidoreductase (PYRUFLAVREDUCT-RXN), EC 1.2.7.1
   coenzyme A + 2 Oxidized-ferredoxins + pyruvate <=> acetyl-CoA + CO2 + H+ + 2 Reduced-ferredoxins  (system)
   Genes: WP_004349530.1

4. succinyl-CoA synthetase (ADP-forming);succinate-CoA ligase;Succinyl-CoA ligase;succinyl-CoA ligase (SUCCCOASYN-RXN), EC 6.2.1.5
   ATP + coenzyme A + succinate <=> ADP + phosphate + succinyl-CoA  (system)
   Genes: WP_004350736.1 or WP_004350737.1

5. pyruvate carboxylase (PYRUVATE-CARBOXYLASE-RXN), EC 6.4.1.1
   ATP + hydrogencarbonate + pyruvate => ADP + oxaloacetate + H+ + phosphate  (system)
   Genes: WP_004349371.1

6. malate dehydrogenase;malate dehydrogenase (NAD-linked);malate dehydrogenase (NAD) (MALATE-DEH-RXN), EC 1.1.1.37
   (S)-malate + NAD+ <=> NADH + oxaloacetate + H+  (system)
   Genes: NQ518_RS11795 [WP_004350074.1]